Bifidobacterium adolescentis ATCC 15703 (Lishijiagg/GEM_for_AI_training): Nucleotide interconversion
Organism: Bifidobacterium adolescentis ATCC 15703
10 reactions and 4 genes.
The model file names no subsystems; reactions are grouped by the subsystem or pathway that their identifiers have in BiGG, VMH, KEGG or MetaCyc, so a group may be only a fragment of its pathway.

1. ATP:dUMP Phosphotransferase
   ATP-energy + DUMP <-> ADP + DUDP  (cytosol)
   Genes: 367928.17.peg.841

2. Adenylate kinase (dUTP)
   AMP + DUTP <-> ADP + DUDP  (cytosol)
   Genes: 367928.6.366_17.peg

3. ATP:AMP Phosphotransferase Ec:2.7.4.11
   ATP-energy + DAMP(2-) <-> ADP + DADP  (cytosol)
   Genes: 367928.17.peg.370

4. Adenylate kinase (dATP)
   AMP + DATP <-> ADP + DADP  (cytosol)
   Genes: 367928.6.366_17.peg

5. UTPcytidine 5-phosphotransferase
   Cytidine + UTP -> CMP + H+ + UDP  (cytosol)
   Genes: 367928.17.peg.661

6. Uridine triphosphate:AMP phosphotransferase
   AMP + UTP <-> ADP + UDP  (cytosol)
   Genes: 367928.6.366_17.peg

7. Adenylate kinase (dTTP)
   AMP + DTTP <-> ADP + DTDP  (cytosol)
   Genes: 367928.6.366_17.peg

8. Adenylate kinase (CTP)
   AMP + CTP <-> ADP + CDP  (cytosol)
   Genes: 367928.6.366_17.peg

9. Adenylate kinase (dCTP)
   AMP + DCTP <-> ADP + DCDP  (cytosol)
   Genes: 367928.6.366_17.peg

10. Adenylate kinase (dGTP)
   AMP + DGTP <-> ADP + DGDP  (cytosol)
   Genes: 367928.6.366_17.peg